431947.7 (emmamglass/PATHGENN): Pentose phosphate pathway
Organism: Porphyromonas gingivalis ATCC 33277
10 reactions and 13 genes.
The model file names no subsystems; reactions are grouped by the subsystem or pathway that their identifiers have in BiGG, VMH, KEGG or MetaCyc, so a group may be only a fragment of its pathway.
Identifiers like pgn:PGN_1955 are KEGG genes, often of other species, which seem to stand in for this genome's matching genes.

reaction | equation | compartment | EC | gene rule | PMID
Phosphoglucomutase | Ribose 1-phosphate <-> alpha-D-Ribose 5-phosphate | cytosol | 5.4.2.2, 5.4.2.7 | pgn:PGN_1955 or salx:SALLE_v1c03860 | -
Transketolase | D-Xylulose5-phosphate + alpha-D-Ribose 5-phosphate <-> Sedoheptulose7-phosphate + Glyceraldehyde3-phosphate | cytosol | 2.2.1.1 | pgn:PGN_1689 | -
D-Fructose 6-phosphate:D-glyceraldehyde-3-phosphate glycolaldehyde transferase | D-Xylulose5-phosphate + D-Erythrose4-phosphate <-> Glyceraldehyde3-phosphate + 6-O-phosphonato-beta-D-fructofuranose | cytosol | 2.2.1.1 | pgn:PGN_1689 | -
Transaldolase | Glyceraldehyde3-phosphate + Sedoheptulose7-phosphate <-> D-fructose-6-phosphate + D-Erythrose4-phosphate | cytosol | 2.2.1.2 | pgi:PG_0230 | -
2-Deoxy-D-Ribose-5-Phosphate Acetaldehyde-Lyase (D-Glyceraldehyde-3-Phosphate-Forming) | deoxyribose-5-phosphate <-> Acetaldehyde + Glyceraldehyde3-phosphate | cytosol | 4.1.2.4 | pgn:PGN_1941 | -
5-phosphoribose isomerase | ribose-5-phosphate <-> D-Ribulose5-phosphate | cytosol | 5.3.1.6 | pgi:PG_1747 or pcay:FRD00_24375 | -
Erythrose-4-Phosphate Epimerase | D-Ribulose5-phosphate <-> D-Xylulose5-phosphate | cytosol | 5.1.3.1 | pgi:PG_1595 | -
5-phosphoribose pyrophosphorylase | ATP + ribose-5-phosphate <-> AMP + H+ + PRPP | cytosol | 2.7.6.1 | pgn:PGN_0149 | -
ATP:(R)-glycerate 2-phosphotransferase | Glycerate + ATP <-> ADP + H+ + 2-Phospho-D-glycerate | cytosol | 2.7.1.-, 2.7.1.165, 2.7.1.31 | pgn:PGN_1792 or bun:Bun01g_23760 or caer:CSV91_07250 | -
D-Glucono-1,5-lactone lactonohydrolase | Gluconolactone + H2O <-> GLCN + H+ | cytosol | 3.1.1.17 | psl:Psta_4204 | -